1309.331 (emmamglass/PATHGENN): Butanoate metabolism
Organism: Streptococcus mutans
6 reactions and 3 genes.
The model file names no subsystems; reactions are grouped by the subsystem or pathway that their identifiers have in BiGG, VMH, KEGG or MetaCyc, so a group may be only a fragment of its pathway.
Gene identifiers with a prefix, such as smc:SmuNN2025_0126, appear to be sequence matches in KEGG and can belong to other species.

1. butanal dehydrogenase (rxn34627_c), EC 1.2.1.10, 1.2.1.57, 1.2.1.87
   Butanal + NAD + CoA <-> Butyryl-CoA + NADH + H+  (cytosol)
   Genes: smc:SmuNN2025_0126

2. (S)-2-Hydroxy-2-Methyl-3-Oxobutanoate Carboxy-Lyase (rxn15383_c), EC 4.1.1.5
   H+ + (2S)-2-hydroxy-2-methyl-3-oxobutanoate -> (-)-acetoin + CO2  (cytosol)
   Genes: smu:SMU_1451

3. (R)-Acetoin:NAD+ oxidoreductase (rxn15373_c), EC 1.1.1.303
   NAD + (-)-acetoin <-> NADH + H+ + DTYL  (cytosol)
   Genes: smu:SMU_1322

4. Acetoin:NAD+ oxidoreductase (rxn01685_c), EC 1.1.1.-, 1.1.1.304, 1.1.1.5
   ACTN + NAD <-> DTYL + NADH + H+  (cytosol)
   Genes: smu:SMU_1322

5. (S,S)-Butane-2,3-diol:NAD+ oxidoreductase (rxn01686_c), EC 1.1.1.76
   (S,S)-2,3-Butanediol + NAD <-> NADH + H+ + ACTN  (cytosol)
   Genes: smu:SMU_1322

6. (R,R)-Butane-2,3-diol:NAD+ oxidoreductase (rxn02112_c), EC 1.1.1.4
   BDOH + NAD <-> NADH + H+ + ACTN  (cytosol)
   Genes: smu:SMU_1322

Genes: smc:SmuNN2025_0126, smu:SMU_1451, smu:SMU_1322